One subsystem of AGORA2 Enterococcus faecalis B1696, a genome-scale metabolic model of Enterococcus faecalis B1696, version 2.01: 3 reactions.

1. Beta-2-1 fructan degradation, extracellular, EC 3.2.1.65
   2 Water + Kestose (2 fru, 1 glc inulin-type fructo-oligosaccharide) -> 2 D-Fructose + D-glucose  (extracellular space)

2. Beta-2-1 fructan degradation, extracellular, EC 3.2.1.65
   4 Water + Kestopentaose (4 fru, 1 glc inulin-type fructo-oligosaccharide) -> 4 D-Fructose + D-glucose  (extracellular space)

3. Beta-2-1 fructan degradation, extracellular, EC 3.2.1.65
   3 Water + Kestotetraose (3 fru, 1 glc inulin-type fructo-oligosaccharide) -> 3 D-Fructose + D-glucose  (extracellular space)

Subsystem: Plant polysaccharide degradation